Genome-scale metabolic model for hepatocytes, iHepatocytes2322 (RyanYip-Kat/scCompass): Phenylalanine, tyrosine and tryptophan biosynthesis
Organism: an organism or community that the file does not name
161 reactions.

1. HMR_3743, EC 2.3.1.13
   CoA + N-arachidonoylglycine ⇌ arachidonyl-CoA + glycine  (mitochondrion)

2. HMR_3940, EC 1.14.16.1
   O2 + phenylalanine + tetrahydrobiopterin → dihydrobiopterin + H2O + tyrosine  (cytosol)

3. L-Tyrosine, Tetrahydrobiopterin:Oxygen Oxidoreductase (3-Hydroxylating) (HMR_6728), EC 1.14.16.2
   O2 + tetrahydrobiopterin + tyrosine → dihydrobiopterin + H2O + L-dopa  (cytosol)

4. HMR_6730, EC 2.1.1.6
   L-dopa + SAM → 3-O-methyldopa + SAH  (cytosol)

5. HMR_6731, EC 4.1.1.28
   L-dopa → CO2 + dopamine  (cytosol)

6. HMR_6734
   H2O + salsolinol ⇌ acetaldehyde + dopamine  (cytosol)

7. HMR_6765
   3-methoxytyramine + acetaldehyde ⇌ H2O + N-methylsalsolinol  (cytosol)

8. HMR_6738
   H2O + salsolinol-1-carboxylate ⇌ dopamine + pyruvate  (cytosol)

9. HMR_6741, EC 1.14.17.1
   ascorbate + dopamine + O2 → dehydroascorbic acid + H2O + noradrenaline  (cytosol)

10. HMR_6742
   4,6,7-trihydroxy-1,2,3,4-tetrahydroisoquinoline + H2O ⇌ formaldehyde + noradrenaline  (cytosol)

11. HMR_6712
   1,2,3,4-tetrahydro-beta-carboline + H2O ⇌ formaldehyde + tryptamine  (cytosol)

12. HMR_6744
   H2O + N-methyl-4,6,7-trihydroxy-1,2,3,4-tetrahydroisoquinoline ⇌ adrenaline + formaldehyde  (cytosol)

13. HMR_6745, EC 1.4.3.4
   adrenaline + H2O + O2 → 3,4-dihydroxymandelaldehyde + H2O2 + methylamine  (cytosol)

14. HMR_6753, EC 1.2.1.5
   3,4-dihydroxymandelaldehyde + H2O + NAD+ → 3,4-dihydroxymandelate + H+ + NADH  (cytosol)

15. Catechol O-Methyltransferase (HMR_6755), EC 2.1.1.6
   3,4-dihydroxymandelate + SAM ⇌ SAH + vanillylmandelate  (cytosol)

16. HMR_6754, EC 1.2.1.5
   3,4-dihydroxymandelaldehyde + H2O + NADP+ → 3,4-dihydroxymandelate + H+ + NADPH  (cytosol)

17. HMR_6756, EC 1.1.1.1
   3,4-dihydroxymandelaldehyde + H+ + NADH ⇌ 3,4-dihydroxyphenylethyleneglycol + NAD+  (cytosol)

18. HMR_6757, EC 2.1.1.6
   3,4-dihydroxyphenylethyleneglycol + SAM → 3-methoxy-4-hydroxyphenylethyleneglycol + SAH  (cytosol)

19. HMR_6746, EC 2.1.1.6
   adrenaline + SAM → L-metanephrine + SAH  (cytosol)

20. L-Metanephrine:Oxygen Oxidoreductase (Deaminating) (Flavin-Containing) (HMR_6747), EC 1.4.3.4
   H2O + L-metanephrine + O2 → 3-methoxy-4-hydroxyphenylglycolaldehyde + H2O2 + methylamine  (cytosol)

21. HMR_6748, EC 1.2.1.5
   3-methoxy-4-hydroxyphenylglycolaldehyde + H2O + NAD+ → H+ + NADH + vanillylmandelate  (cytosol)

22. HMR_6749, EC 1.2.1.5
   3-methoxy-4-hydroxyphenylglycolaldehyde + H2O + NADP+ → H+ + NADPH + vanillylmandelate  (cytosol)

23. HMR_6818
   adrenaline → adrenochrome + 4 H+  (cytosol)

24. HMR_6819, EC 1.6.5.5
   adrenochrome-O-semiquinone + NADP+ ⇌ adrenochrome + NADPH  (cytosol)

25. HMR_6820, EC 2.5.1.18
   5-S-glutathionyl-adrenochrome hydroquinone ⇌ adrenochrome + GSH  (cytosol)

26. HMR_6723, EC 2.5.1.18
   3-hydroxykynurenine-O-beta-D-glucoside + GSH ⇌ glutathionyl-3-hydroxykynurenine glucoside + H2O  (cytosol)

27. HMR_6811, EC 2.5.1.18
   5-S-glutathionyl-dopamine ⇌ dopamine-O-quinone + GSH  (cytosol)

28. HMR_6808, EC 1.11.1.7
   dopamine + H2O2 ⇌ dopamine-O-quinone + 2 H2O  (cytosol)

29. HMR_6813, EC 1.11.1.7, 1.11.1.8, 1.11.2.2
   dopaminochrome + 2 H+ + H2O ⇌ dopamine-O-quinone + H2O2  (cytosol)

30. HMR_6815, EC 2.5.1.18
   5-S-glutathionyl-aminochrome reduced ⇌ dopaminochrome + GSH  (cytosol)

31. HMR_6814, EC 1.6.5.5
   aminochrome-O-semiquinone + NADP+ ⇌ dopaminochrome + NADPH  (cytosol)

32. HMR_6817, EC 1.6.5.5
   dopaminochrome + H+ + NADPH ⇌ leukoaminochrome + NADP+  (cytosol)

33. HMR_6824, EC 2.5.1.18
   5-S-glutathionyl-noradrenochrome hydroquinone ⇌ GSH + noradrenochrome  (cytosol)

34. HMR_6883, EC 2.5.1.18
   5-S-glutathionyl-L-dopa ⇌ GSH + L-dopaquinone  (cytosol)

35. HMR_6886, EC 2.5.1.18
   5-S-glutathionyl-dopachrome hydroquinone ⇌ GSH + L-dopachrome  (cytosol)

36. HMR 6876 (HMR_6876)
   2-carboxy-2,3-dihydro-5,6-dihydroxyindole + L-dopaquinone ⇌ L-dopa + L-dopachrome  (cytosol)

37. HMR_6878
   5-(S-L-cysteinyl)-dopaquinone + L-dopa ⇌ 5-S-cysteinyldopa + L-dopaquinone  (cytosol)

38. HMR_6877
   5-S-cysteinyldopa ⇌ cysteine + L-dopaquinone  (cytosol)

39. HMR_6875
   2-carboxy-2,3-dihydro-5,6-dihydroxyindole ⇌ L-dopaquinone  (cytosol)

40. HMR_6880
   1,4-benzothiazine-O-quinonimine + 5-S-cysteinyldopa ⇌ 3,4-dihydro-1,4-benzothiazine-3-carboxylate + 5-(S-L-cysteinyl)-dopaquinone  (cytosol)

41. HMR_6881
   3,4-dihydro-1,4-benzothiazine-3-carboxylate → benzothiazine + CO2 + 2 H+  (cytosol)

42. HMR_6882
   3,5-dihydroxy-3,4-dihydro-1,4-benzothiazine ⇌ benzothiazine + H2O  (cytosol)

43. HMR_6879
   1,4-benzothiazine-O-quinonimine + H2O ⇌ 5-(S-L-cysteinyl)-dopaquinone  (cytosol)

44. HMR_6885, EC 1.6.5.5
   L-dopachrome + NADPH ⇌ dopachrome-O-semiquinone + NADP+  (cytosol)

45. HMR_6888, EC 5.3.3.12
   L-dopachrome → 5,6-dihydroxyindole-2-carboxylate  (cytosol)

46. HMR_6889, EC 1.1.3.-, 1.14.18.1
   5,6-dihydroxyindole-2-carboxylate + O2 → 5,6-indolequinone-2-carboxylate + H2O2  (cytosol)

47. HMR_6823, EC 1.6.5.5
   NADP+ + noradrenochrome-O-semiquinone ⇌ NADPH + noradrenochrome  (cytosol)

48. HMR_6807
   6,7-dihydroxy-1,2,3,4-tetrahydroisoquinoline + H2O ⇌ dopamine + formaldehyde  (cytosol)

49. HMR_6758, EC 1.4.3.4, 1.4.3.6, 1.4.3.21, 1.4.3.22
   dopamine + H2O + O2 → 3,4-dihydroxyphenylacetaldehyde + H2O2 + NH3  (cytosol)

50. HMR_6759, EC 4.2.1.78
   3,4-dihydroxyphenylacetaldehyde + dopamine ⇌ H2O + norlaudanosoline  (cytosol)

51. HMR_6760, EC 1.2.1.5
   3,4-dihydroxyphenylacetaldehyde + H2O + NAD+ → 3,4-dihydroxyphenylacetate + H+ + NADH  (cytosol)

52. HMR_6762, EC 2.1.1.6
   3,4-dihydroxyphenylacetate + SAM → homovanillate + SAH  (cytosol)

53. HMR_6761, EC 1.2.1.5
   3,4-dihydroxyphenylacetaldehyde + H2O + NADP+ → 3,4-dihydroxyphenylacetate + H+ + NADPH  (cytosol)

54. HMR_6763, EC 2.1.1.6
   dopamine + SAM → 3-methoxytyramine + SAH  (cytosol)

55. HMR_6764, EC 1.4.3.4
   3-methoxytyramine + H2O + O2 → 3-methoxy-4-hydroxyphenylacetaldehyde + H2O2 + NH3  (cytosol)

56. HMR_6766, EC 1.2.1.5
   3-methoxy-4-hydroxyphenylacetaldehyde + H2O + NAD+ → H+ + homovanillate + NADH  (cytosol)

57. HMR_6767, EC 1.2.1.5
   3-methoxy-4-hydroxyphenylacetaldehyde + H2O + NADP+ → H+ + homovanillate + NADPH  (cytosol)

58. HMR_6711, EC 2.1.1.49
   SAM + tryptamine → N-methyltryptamine + SAH  (cytosol)

59. HMR_6713, EC 1.4.3.4, 1.4.3.22
   H2O + O2 + tryptamine → H2O2 + indole-3-acetaldehyde + NH3  (cytosol)

60. HMR_6714, EC 1.2.1.3
   H2O + indole-3-acetaldehyde + NAD+ → H+ + indoleacetate + NADH  (cytosol)

61. HMR_6715, EC 2.1.1.6
   indoleacetate + SAM → methyl-indole-3-acetate + SAH  (cytosol)

62. HMR_6743, EC 2.1.1.28
   noradrenaline + SAM → adrenaline + SAH  (cytosol)

63. HMR_6750, EC 2.1.1.6
   noradrenaline + SAM → normetanephrine + SAH  (cytosol)

64. HMR_6751, EC 1.4.3.4
   H2O + normetanephrine + O2 → 3-methoxy-4-hydroxyphenylglycolaldehyde + H2O2 + NH3  (cytosol)

65. HMR_6752, EC 1.4.3.4
   H2O + noradrenaline + O2 → 3,4-dihydroxymandelaldehyde + H2O2 + NH3  (cytosol)

66. HMR_6822
   noradrenaline → 4 H+ + noradrenochrome  (cytosol)

67. L-Tyrosine:Oxygen Oxidoreductase (HMR_6729), EC 1.14.18.1
   2 H+ + O2 + tyrosine → H2O + L-dopa  (cytosol)

68. HMR_6768, EC 2.6.1.1, 2.6.1.5, 2.6.1.57
   AKG + tyrosine → 4-hydroxyphenylpyruvate + glutamate  (cytosol)

69. HMR_6771, EC 5.3.2.1
   4-hydroxyphenylpyruvate → 2-hydroxy-3-(4-hydroxyphenyl)propenoate  (cytosol)

70. HMR_6772, EC 1.13.11.27
   4-hydroxyphenylpyruvate + O2 → CO2 + homogentisate  (cytosol)

71. HMR_6774, EC 1.13.11.5
   homogentisate + O2 → 4-maleylacetoacetate  (cytosol)

72. HMR_6776, EC 5.2.1.2
   4-maleylacetoacetate → fumarylacetoacetate  (cytosol)

73. HMR_6778, EC 3.7.1.2
   fumarylacetoacetate + H2O → acetoacetate + fumarate  (cytosol)

74. (R)-4-Hydroxyphenyllactate Dehydrogenase (HMR_6782), EC 1.1.1.222, 1.1.1.237
   4-hydroxyphenylpyruvate + H+ + NADH → 4-hydroxyphenyllactate + NAD+  (cytosol)

75. HMR_6783
   4-hydroxyphenyllactate + H2O → 4-coumarate + 4 H+  (cytosol)

76. HMR_6784, EC 6.2.1.12
   4-coumarate + ATP + CoA → 4-coumaroyl-CoA + AMP + PPi  (cytosol)

77. HMR 6785 (HMR_6785)
   4-coumaroyl-CoA + CoA + H2O + NAD+ → 4-hydroxybenzoyl-CoA + acetyl-CoA + H+ + NADH  (cytosol)

78. 4-Hydroxybenzoyl Coenzyme A Hydrolase (HMR_6786), EC 3.1.2.23
   4-hydroxybenzoyl-CoA + H2O → 4-hydroxybenzoate + CoA  (cytosol)

79. HMR_4222, EC 2.6.1.7
   4-hydroxy-2-quinolinecarboxylic acid + glutamate + H2O ⇌ AKG + kynurenine  (cytosol)

80. HMR_4244, EC 2.6.1.7
   3-hydroxy-L-kynurenine + AKG → 4-(2-amino-3-hydroxyphenyl)-2,4-dioxobutanoate + glutamate  (cytosol)

81. HMR_4245
   4-(2-amino-3-hydroxyphenyl)-2,4-dioxobutanoate → H2O + xanthurenate  (cytosol)

82. HMR_4246, EC 2.6.1.7
   3-hydroxy-L-kynurenine + AKG ⇌ glutamate + H2O + xanthurenate  (cytosol)

83. HMR_6722, EC 2.6.1.-
   3-hydroxykynurenine-O-beta-D-glucoside + AKG ⇌ glutamate + H2O + xanthurenate-8-O-beta-D-glucoside  (cytosol)

84. HMR_6725, EC 2.6.1.1, 2.6.1.5, 2.6.1.57
   AKG + phenylalanine ⇌ glutamate + phenylpyruvate  (cytosol)

85. HMR_6726, EC 1.13.11.27
   O2 + phenylpyruvate → 2-hydroxyphenylacetate + CO2  (cytosol)

86. HMR_6727, EC 5.3.2.1
   phenylpyruvate → 2-hydroxy-3-phenylpropenoate  (cytosol)

87. HMR_4248
   oxo-xanthurenate ⇌ xanthurenate  (cytosol)

88. HMR_4220, EC 1.14.13.9
   3-hydroxy-L-kynurenine + H2O + NADP+ ⇌ H+ + kynurenine + NADPH + O2  (cytosol)

89. HMR_4224, EC 3.7.1.3
   H2O + kynurenine → alanine + anthranilate  (cytosol)

90. HMR_6720
   2 H+ + kynurenine + UDP-glucuronate → 3-hydroxykynurenine-O-beta-D-glucoside + UDP  (cytosol)

91. HMR_6721
   3-hydroxykynurenine-O-beta-D-glucoside + H+ + NADH → 4-(2-amino-3-hydroxyphenyl)-4-oxobutanoic acid-O-glucoside + NAD+ + NH3  (cytosol)

92. HMR_6770, EC 1.4.3.2
   H2O + O2 + tyrosine → 4-hydroxyphenylpyruvate + H2O2 + NH3  (cytosol)

93. HMR_6787, EC 4.1.1.28
   tyrosine → CO2 + tyramine  (cytosol)

94. HMR_6788, EC 2.1.1.49, 2.1.1.6
   SAM + tyramine → N-methyltyramine + SAH  (cytosol)

95. HMR_6802, EC 2.1.1.-
   N-methyltyramine + SAM → hordenine + SAH  (cytosol)

96. HMR_6803, EC 1.14.18.1
   hordenine + O2 → H2O + N,N-dimethyldopaminequinone  (cytosol)

97. HMR_6806
   2 H+ + N,N-dimethylindoliumolate ⇌ N,N-dimethyldopaminequinone  (cytosol)

98. HMR_6789, EC 1.4.3.4, 1.4.3.21
   H2O + O2 + tyramine → 4-hydroxyphenylacetaldehyde + H2O2 + NH3  (cytosol)

99. HMR_6790, EC 1.2.1.5
   4-hydroxyphenylacetaldehyde + H2O + NAD+ → 4-hydroxyphenylacetate + H+ + NADH  (cytosol)

100. HMR_6792
   4-hydroxy-3-nitrophenylacetate + 2 H+ ⇌ 4-hydroxyphenylacetate + nitrite  (cytosol)

101. HMR_6791, EC 1.2.1.5
   4-hydroxyphenylacetaldehyde + H2O + NADP+ → 4-hydroxyphenylacetate + H+ + NADPH  (cytosol)

102. L-Tyrosine, L-Dopa:Oxygen Oxidoreductase (HMR_6874), EC 1.14.18.1
   O2 + tyrosine → H2O + L-dopaquinone  (cytosol)

103. HMR_4225, EC 3.7.1.3
   3-hydroxy-L-kynurenine + H2O → 3-hydroxyanthranilate + alanine  (cytosol)

104. HMR_4227, EC 1.11.1.6
   2 3-hydroxyanthranilate + 4 O2 → cinnavalininate + 2 H+ + 2 H2O2 + 2 O2-  (cytosol)

105. HMR_4231, EC 4.1.1.45
   2-amino-3-carboxymuconate semialdehyde → 2-aminomuconate semialdehyde + CO2  (cytosol)

106. HMR_4232
   2-aminomuconate semialdehyde ⇌ H2O + picolinic acid  (cytosol)

107. HMR_4233, EC 1.2.1.32
   2-aminomuconate semialdehyde + H2O + NAD+ → 2-aminomuconate + H+ + NADH  (cytosol)

108. HMR_4235, EC 1.5.1.-
   2-aminomuconate + H+ + H2O + NADPH → 2-oxoadipate + NADP+ + NH3  (cytosol)

109. HMR_4242, EC 1.3.8.6
   glutaryl-CoA + ubiquinone → CO2 + crotonyl-CoA + ubiquinol  (mitochondrion)

110. HMR_4243, EC 1.3.8.6
   FAD + glutaryl-CoA → CO2 + crotonyl-CoA + FADH2  (mitochondrion)

111. HMR_6708
   1-(1,2,3,4,5-pentahydroxypent-1-yl)-1,2,3,4-tetrahydro-beta-carboline-3-carboxylate + H2O ⇌ mannose + tryptophan  (cytosol)

112. HMR_4214, EC 1.13.11.11, 1.13.11.52
   O2 + tryptophan → L-formylkynurenine  (cytosol)

113. HMR_4216, EC 3.5.1.49, 3.5.1.9
   H2O + L-formylkynurenine → formate + kynurenine  (cytosol)

114. HMR_4218, EC 3.7.1.3
   H2O + L-formylkynurenine → alanine + formylanthranilate  (cytosol)

115. HMR_4219, EC 3.5.1.9
   formylanthranilate + H2O → anthranilate + formate  (cytosol)

116. HMR_6707, EC 4.1.1.28
   tryptophan → CO2 + tryptamine  (cytosol)

117. HMR_6709
   beta-carboline + 2 H+ + H2O ⇌ tryptophan  (cytosol)

118. HMR_6710, EC 2.1.1.-
   beta-carboline + SAM → harman + SAH  (cytosol)

119. HMR_6716, EC 1.13.11.52
   5-hydroxy-L-tryptophan + O2 → 5-hydroxy-N-formylkynurenine  (cytosol)

120. HMR_6717, EC 3.5.1.9
   5-hydroxy-N-formylkynurenine + H2O → 5-hydroxykynurenine + formate  (cytosol)

121. HMR_6718, EC 4.1.1.28
   5-hydroxykynurenine → 5-hydroxykynurenamine + CO2  (cytosol)

122. HMR_6719, EC 1.4.3.4
   5-hydroxykynurenamine + O2 → 4,6-dihydroxyquinoline + H2O2 + NH3  (cytosol)

123. HMR_6735, EC 2.1.1.6
   salsolinol + SAM → SAH + salsoline  (cytosol)

124. HMR_6736, EC 2.1.1.6
   salsolinol + SAM → N-methylsalsolinol + SAH  (cytosol)

125. HMR_6737, EC 2.1.1.-
   salsolinol + SAM → (R)-1,2-dimethyl-5,6-dihydroxy-tetrahydroisoquinoline + SAH  (cytosol)

126. HMR_6739, EC 2.1.1.6
   salsolinol-1-carboxylate + SAM → SAH + salsoline-1-carboxylate  (cytosol)

127. HMR_6740, EC 4.1.1.28
   salsolinol-1-carboxylate → 1,2-dehydrosalsolinol + CO2 + 2 H+  (cytosol)

128. HMR_6798, EC 2.4.1.17
   3,5,3-triiodo-L-thyronine-beta-D-glucuronoside + UDP ⇌ triiodothyronine + UDP-glucuronate  (cytosol)

129. Thyroxine 5'-Deiodinase (HMR_6826), EC 1.97.1.10, 1.97.1.11
   3,3-diiodo-L-thyronine + iodide + NADP+ ⇌ NADPH + triiodothyronine  (cytosol)

130. HMR_6840, EC 1.97.1.10
   3,5-diiodo-L-thyronine + iodide + NADP+ ⇌ NADPH + triiodothyronine  (cytosol)

131. L-Thyroxine Iodohydrolase (Reducing) (HMR_6854), EC 1.97.1.10
   iodide + NADP+ + triiodothyronine ⇌ NADPH + thyroxine  (cytosol)

132. HMR_6800, EC 2.4.1.17
   3,5,3,5-tetraiodo-L-thyronine-beta-D-glucuronoside + UDP ⇌ thyroxine + UDP-glucuronate  (cytosol)

133. HMR_6828, EC 2.4.1.17
   3,3-diiodo-L-thyronine + UDP-glucuronate → 3,3-diiodo-L-thyronine-beta-D-glucuronoside + UDP  (cytosol)

134. HMR_6836, EC 2.4.1.17
   3,3,5-triiodo-L-thyronine-beta-D-glucuronoside + UDP ⇌ reverse triiodthyronine + UDP-glucuronate  (cytosol)

135. Thyroxine 5'-Deiodinase (HMR_6834), EC 1.97.1.10
   3,3-diiodo-L-thyronine + iodide + NADP+ ⇌ NADPH + reverse triiodthyronine  (cytosol)

136. HMR 6838 (HMR_6838), EC 2.8.2.-
   PAPS + reverse triiodthyronine → 3,5,3-triiodothyronine-4-sulfate + PAP  (cytosol)

137. Steryl-Sulfatase (HMR_6839), EC 3.1.6.2
   3,5,3-triiodothyronine-4-sulfate + H2O → reverse triiodthyronine + sulfate  (cytosol)

138. HMR_6842, EC 2.4.1.17
   3,5-diiodo-L-thyronine-beta-D-glucuronoside + UDP ⇌ 3,5-diiodo-L-thyronine + UDP-glucuronate  (cytosol)

139. HMR 6844 (HMR_6844), EC 2.8.2.-
   3,5-diiodo-L-thyronine + PAPS → 3,5-diiodo-L-thyronine-4-O-sulfate + PAP  (cytosol)

140. HMR_6845, EC 3.1.6.2
   3,5-diiodo-L-thyronine-4-O-sulfate + H2O → 3,5-diiodo-L-thyronine + sulfate  (cytosol)

141. HMR_6848, EC 1.97.1.10
   3,5-diiodo-L-thyronine + NADPH ⇌ 3-monoiodo-L-thyronine + iodide + NADP+  (cytosol)

142. HMR 6850 (HMR_6850), EC 2.8.2.-
   3-monoiodo-L-thyronine + PAPS → 3-monoiodo-L-thyronine-4-O-sulfate + PAP  (cytosol)

143. HMR_6851, EC 3.1.6.2
   3-monoiodo-L-thyronine-4-O-sulfate + H2O → 3-monoiodo-L-thyronine + sulfate  (cytosol)

144. HMR_6830, EC 2.4.1.17
   3,3-diiodo-L-thyronine + UDP-glucuronate → 3,3-diiodo-L-thyronine-beta-D-glucuronoside + UDP  (endoplasmic reticulum)

145. HMR_6843, EC 2.4.1.17
   3,5-diiodo-L-thyronine + UDP-glucuronate → 3,5-diiodo-L-thyronine-beta-D-glucuronoside + UDP  (endoplasmic reticulum)

146. HMR_6849, EC 1.97.1.10
   3,5-diiodo-L-thyronine + NADPH ⇌ 3-monoiodo-L-thyronine + iodide + NADP+  (endoplasmic reticulum)

147. HMR_6827, EC 1.97.1.10, 1.97.1.11
   3,3-diiodo-L-thyronine + iodide + NADP+ ⇌ NADPH + triiodothyronine  (endoplasmic reticulum)

148. HMR_6799, EC 2.4.1.17
   triiodothyronine + UDP-glucuronate → 3,5,3-triiodo-L-thyronine-beta-D-glucuronoside + UDP  (endoplasmic reticulum)

149. HMR_6841, EC 1.97.1.10
   3,5-diiodo-L-thyronine + iodide + NADP+ ⇌ NADPH + triiodothyronine  (endoplasmic reticulum)

150. HMR_6855, EC 1.97.1.10
   iodide + NADP+ + triiodothyronine ⇌ NADPH + thyroxine  (endoplasmic reticulum)

151. HMR_6801, EC 2.4.1.17
   thyroxine + UDP-glucuronate → 3,5,3,5-tetraiodo-L-thyronine-beta-D-glucuronoside + UDP  (endoplasmic reticulum)

152. HMR_6835, EC 1.97.1.10
   3,3-diiodo-L-thyronine + iodide + NADP+ ⇌ NADPH + reverse triiodthyronine  (endoplasmic reticulum)

153. HMR_6837, EC 2.4.1.17
   reverse triiodthyronine + UDP-glucuronate → 3,3,5-triiodo-L-thyronine-beta-D-glucuronoside + UDP  (endoplasmic reticulum)

154. L-Phenylalanine:Oxygen Oxidoreductase (Decarboxylating) (HMR_7628), EC 1.11.1.7
   O2 + phenylalanine → 2-phenylacetamide + CO2 + H2O  (cytosol)

155. 2-Phenylacetamide Amidohydrolase (HMR_7756), EC 3.5.1.4
   2-phenylacetamide + H2O → NH3 + phenylacetate  (cytosol)

156. HMR_8794
   ATP + CoA + phenylacetate → AMP + phenylacetyl-CoA + PPi  (cytosol)

157. HMR_8795
   glutamine + phenylacetyl-CoA → CoA + phenylacetylglutamine  (cytosol)

158. HMR_8796, EC 2.3.1.13
   glycine + phenylacetyl-CoA → CoA + phenylacetylglycine  (cytosol)

159. HMR_8539, EC 1.14.16.1
   O2 + phenylalanine + tetrahydrobiopterin → 4alpha-hydroxytetrahydrobiopterin + tyrosine  (cytosol)

160. HMR_6829, EC 2.8.2.-
   3,3-diiodo-L-thyronine + PAPS → 3,3-diiodo-L-thyronine-4-O-sulfate + PAP  (cytosol)

161. HMR_6831, EC 3.1.6.2
   3,3-diiodo-L-thyronine-4-O-sulfate + H2O → 3,3-diiodo-L-thyronine + sulfate  (cytosol)